Nucleotide salvage pathway in Escherichia coli KTE67
Subsystem of AGORA2 Escherichia coli KTE67, a genome-scale metabolic model of Escherichia coli KTE67, version 2.01. It holds 4 reactions and 6 genes.

- Adenine + 5-Phospho-alpha-D-ribose 1-diphosphate => AMP + Diphosphate in the cytosol. Adenine Phosphoribosyltransferase (EC 2.4.2.7, 2.4.2.8), encoded by A1U7_RS16170 or WP_000127356.1.
- Guanine + 5-Phospho-alpha-D-ribose 1-diphosphate => GMP + Diphosphate in the cytosol. Guanine Phosphoribosyltransferase (EC 2.4.2.22, 2.4.2.7, 2.4.2.8), encoded by A1U7_RS17900 or A1U7_RS17035.
- Hypoxanthine + 5-Phospho-alpha-D-ribose 1-diphosphate => IMP + Diphosphate in the cytosol. Hypoxanthine Phosphoribosyltransferase (Hypoxanthine) (EC 2.4.2.8), encoded by A1U7_RS17900.
- 5-Phospho-alpha-D-ribose 1-diphosphate + uracil => Diphosphate + UMP in the cytosol. uracil phosphoribosyltransferase (EC 2.4.2.9), encoded by (A1U7_RS06215 or WP_001295473.1) and unknown gene.